Efferocytosis - Helicobacter pylori 83
KEGG pathway hpx04148
Organism: Helicobacter pylori 83 (Prokaryotes > Bacteria > Campylobacterota > Helicobacter)
Genes are placed on KEGG's reference pathway by orthology. The organism may not use every step.
Class: Cellular Processes > Transport and catabolism

Genes:
  rocF (HMPREF0462_1538): arginase [K01476; EC 3.5.3.1]
  petA (HMPREF0462_1574): ubiquinol-cytochrome c reductase, iron-sulfur subunit [K00411; EC 7.1.1.8]
